EXCHANGE/DEMAND/SINK in an organism or community that the file does not name
Subsystem of reduced_model_CF_WT_P2_Bio143 (LewisLabUCSD/iCHO3K), a genome-scale metabolic model of an organism or community that the file does not name. It holds 105 reactions and 33 genes.

1. fatty-acid--CoA ligase (n-C19:1)
   CoA + atp c10h12n5o13p3 + pristanic acid => diphosphate + amp c10h12n5o7p + pristanoyl-coa; 2,6,10,14-tetramethylpentadecanoyl-coa  (peroxisome)
   Genes: Slc27a2 or Acsl1

2. transport of 2-methylcrotonoyl-CoA into cytosol
   trans-2-methylbut-2-enoyl-coa [mitochondrion] <=> trans-2-methylbut-2-enoyl-coa [cytosol]
   Genes: Dbi

3. production of tiglylcarnitine
   l-carnitine + trans-2-methylbut-2-enoyl-coa <=> CoA + tiglyl carnitine; (e)-2-methylbut-2-enoyl carnitin  (cytosol)
   Genes: Cpt1c or Cpt1a or Cpt1b

4. transport of tiglyl carnitine into the extra cellular fluid
   tiglyl carnitine; (e)-2-methylbut-2-enoyl carnitin [cytosol] => tiglyl carnitine; (e)-2-methylbut-2-enoyl carnitin [extracellular space]

5. transport of (R)-3-hydroxybutanoyl-CoA into cytosol
   (r)-3-hydroxybutanoyl-coa(4-) [mitochondrion] <=> (r)-3-hydroxybutanoyl-coa(4-) [cytosol]
   Genes: Dbi

6. production of 3-hydroxybytyryl carnitinec
   l-carnitine + (r)-3-hydroxybutanoyl-coa(4-) <=> CoA + 3-hydroxy butyryl carnitine  (cytosol)
   Genes: Cpt1c or Cpt1a or Cpt1b

7. transport of 3-hydroxy butyryl carnitine into extra cellular space
   3-hydroxy butyryl carnitine [cytosol] => 3-hydroxy butyryl carnitine [extracellular space]

8. production of adipoyl carnitine
   l-carnitine + adipoyl-coa; 5-carboxypentanoyl-coa <=> CoA + adipoyl carnitine; 5-carboxypentanoyl carnitine  (peroxisome)
   Genes: Crot

9. transport of adipoyl carnitine into cytosol
   adipoyl carnitine; 5-carboxypentanoyl carnitine [peroxisome] <=> adipoyl carnitine; 5-carboxypentanoyl carnitine [cytosol]
   Genes: Slc25a20

10. production of adipoylcarnitine
   l-carnitine + adipoyl-coa; 5-carboxypentanoyl-coa <=> CoA + adipoyl carnitine; 5-carboxypentanoyl carnitine  (cytosol)
   Genes: Cpt1c or Cpt1a or Cpt1b

11. thioesterification of adipoyl coA for release into cytosol
   h2o + adipoyl-coa; 5-carboxypentanoyl-coa => H+ + CoA + adipic acid; hexane-1,6-dioic acid  (peroxisome)
   Genes: LOC100761464

12. transport into cytosol (diffusion)
   adipic acid; hexane-1,6-dioic acid [peroxisome] <=> adipic acid; hexane-1,6-dioic acid [cytosol]

13. activation of adipic acid for formation of adipoyl carnitine
   atp c10h12n5o13p3 + CoA + adipic acid; hexane-1,6-dioic acid => amp c10h12n5o7p + diphosphate + adipoyl-coa; 5-carboxypentanoyl-coa  (cytosol)

14. transport of Alanylalanine by the apical PEPT1 amino acid transporters across the brush border cells of the enterocytes of the intestine and renal cells
   H+ [extracellular space] + d-alanyl-d-alanine [extracellular space] => H+ [cytosol] + d-alanyl-d-alanine [cytosol]
   Genes: Slc15a1

15. Hydrolysis of Alanylalanine
   h2o + d-alanyl-d-alanine => 2 l-alanine  (cytosol)
   Genes: Cndp1 or Cndp2

16. transport of Alanine by y+LAT1 or y+LAT2 with co-transporter of h in small intestine and kidney
   l-argininium(1+) [cytosol] + H+ [extracellular space] + l-alanine [extracellular space] => H+ [cytosol] + l-alanine [cytosol] + l-argininium(1+) [extracellular space]
   Genes: (Slc3a2 and Slc7a6) or (Slc3a2 and Slc7a7)

17. Uptake of arachidate by the enterocytes
   atp c10h12n5o13p3 [cytosol] + CoA [cytosol] + arachidic acid [extracellular space] => amp c10h12n5o7p [cytosol] + diphosphate [cytosol] + arachidyl coenzyme a [cytosol]
   Genes: Slc27a1 or Slc27a2 or Slc27a3 or Slc27a4

18. transport of beta alanine into the intestinal cells by beta transport system
   2 sodium [extracellular space] + beta-alanine [extracellular space] + chloride [extracellular space] => beta-alanine [cytosol] + 2 sodium [cytosol] + chloride [cytosol]
   Genes: Slc6a6

19. transport of acetylcarnitine from peroxisomes to cytosol
   o acetylcarnitine c9h17no4 [peroxisome] <=> o acetylcarnitine c9h17no4 [cytosol]
   Genes: Slc25a20

20. production of propionylcarnitine
   propanoyl-coa + l-carnitine <=> CoA + propionyl-carnitine  (cytosol)
   Genes: Cpt1a or Cpt1b or Cpt1c

21. production of butyrylcarnitine
   l-carnitine + butanoyl-coa <=> CoA + butyryl carnitine  (cytosol)
   Genes: Cpt1a or Cpt1b or Cpt1c

22. transport of bytyrylcarnitine into mitochondrial matrix
   butyryl carnitine [cytosol] => butyryl carnitine [mitochondrion]
   Genes: Slc25a20

23. transport of butyryl carnitine in the mitochondrial matrix for final hydrolysis
   CoA + butyryl carnitine => l-carnitine + butanoyl-coa  (mitochondrion)
   Genes: Cpt2

24. production of octanoylcarnitine
   l-carnitine + octenoyl coenzyme a <=> CoA + octanoyl carnitine  (cytosol)
   Genes: Cpt1c or Cpt1a or Cpt1b

25. transport of dimethylnonanoylcarnitine from peroxisomes to cytosol
   4,8 dimethylnonanoyl carnitine [peroxisome] => 4,8 dimethylnonanoyl carnitine [cytosol]
   Genes: Slc25a20

26. activation of docosanoic acid for transport
   atp c10h12n5o13p3 + CoA + behenate, docosanoate => amp c10h12n5o7p + diphosphate + docosanoyl coenzyme a  (cytosol)
   Genes: Slc27a1 or Slc27a2 or Slc27a3 or Slc27a4 or Slc27a6 or Acsbg2 or LOC100773414 or Acsbg1

27. transport of Glutamine by y+LAT1 or y+LAT2 with co-transporter of h in small intestine and kidney
   l-argininium(1+) [cytosol] + H+ [extracellular space] + l-glutamine [extracellular space] => H+ [cytosol] + l-glutamine [cytosol] + l-argininium(1+) [extracellular space]
   Genes: (Slc3a2 and Slc7a6) or (Slc3a2 and Slc7a7)

28. transport of Glycyl-glycine by the apical PEPT1 amino acid transporters across the brush border cells of the enterocytes of the intestine and renal cells
   glycylglycine c4h8n2o3 [extracellular space] => glycylglycine c4h8n2o3 [cytosol]
   Genes: Slc15a1

29. hydrolysis of glycylycine for uptake
   h2o + glycylglycine c4h8n2o3 => 2 glycine  (cytosol)
   Genes: Cndp1 or Cndp2

30. hydrolysis of glycylproline in the small intestine for cellular uptake
   h2o + l-prolinylglycine <=> l-proline + glycine  (cytosol)
   Genes: Pepd

31. transport of Glycylleucine by the apical PEPT1 amino acid transporters across the brush border cells of the enterocytes of the intestine and renal cells
   H+ [extracellular space] + glycylleucine [extracellular space] => H+ [cytosol] + glycylleucine [cytosol]
   Genes: Slc15a1

32. hydrolysis of Glycylleucine in the small intestine for cellular uptake, EC 3.4.11.2
   h2o + glycylleucine => glycine + l-leucine  (cytosol)
   Genes: Dpep1 or Cndp2

33. transport of 3,4-Dihydroxy-L-phenylalanine by LAT1 in association with 4F2hc, across the apical surface of the membranes.
   l-leucine [cytosol] + 3,4-dihydroxy-l-phenylalanine; L-Dopa [extracellular space] => 3,4-dihydroxy-l-phenylalanine; L-Dopa [cytosol] + l-leucine [extracellular space]
   Genes: Slc7a5 and Slc3a2

34. transport of Leucine by y+LAT1 or y+LAT2 with co-transporter of h in small intestine and kidney
   l-argininium(1+) [cytosol] + H+ [extracellular space] + l-leucine [extracellular space] => H+ [cytosol] + l-leucine [cytosol] + l-argininium(1+) [extracellular space]
   Genes: (Slc3a2 and Slc7a6) or (Slc3a2 and Slc7a7)

35. hydrolysis of Leucylleucine in the small intestine for cellular uptake, EC 3.4.13
   h2o + leucylleucine <=> 2 l-leucine  (cytosol)
   Genes: Lap3

36. transport of Glycylproline by the apical PEPT1 amino acid transporters across the brush border cells of the enterocytes of the intestine and renal cells
   H+ [extracellular space] + glycylproline [extracellular space] => H+ [cytosol] + glycylproline [cytosol]
   Genes: Slc15a1

37. hydrolysis of Prolylglycine in the small intestine for cellular uptake, EC 3.4.13.18
   h2o + glycylproline => l-proline + glycine  (cytosol)
   Genes: Pepd

38. Transport of Glycylsarcosine by the apical PEPT1 amino acid transporters across the brush border cells of the enterocytes of the intestine, renal cells and brain.
   H+ [extracellular space] + glycylsarcosine [extracellular space] => H+ [cytosol] + glycylsarcosine [cytosol]
   Genes: Slc15a1

39. Hydrolysis of glycylsarcosine for uptake
   h2o + glycylsarcosine => glycine + sarcosine c3h7no2  (cytosol)
   Genes: Tpp1

40. transport of (S)-3-Hydroxydecanoyl-CoA from mitochondria into the cytosol
   (s)-3-hydroxydecanoyl-coa [mitochondrion] <=> (s)-3-hydroxydecanoyl-coa [cytosol]
   Genes: Dbi

41. production of 3-OHdecanoylcarnitinec
   l-carnitine + (s)-3-hydroxydecanoyl-coa <=> CoA + 3-hydroxydecanoylcarnitine  (cytosol)
   Genes: Cpt1c or Cpt1a or Cpt1b

42. transport of 3-hydroxydecanoyl carnitine into extra cellular space
   3-hydroxydecanoylcarnitine [cytosol] => 3-hydroxydecanoylcarnitine [extracellular space]

43. transport of (S)-3-Hydroxydodecanoyl-CoA from mitochondria into the cytosol
   (s)-3-hydroxydodecanoyl-coa [mitochondrion] <=> (s)-3-hydroxydodecanoyl-coa [cytosol]
   Genes: Dbi

44. production of 3-OHdodecanoylcarnitinec
   l-carnitine + (s)-3-hydroxydodecanoyl-coa <=> CoA + 3-hydroxydodecanoylcarnitine  (cytosol)
   Genes: Cpt1c or Cpt1a or Cpt1b

45. transport of 3-hydroxydodecanoyl carnitine into extra cellular space
   3-hydroxydodecanoylcarnitine [cytosol] => 3-hydroxydodecanoylcarnitine [extracellular space]

46. transport of 3-hydroxyhexadecanoylcoa from mitochondria into the cytosol
   3-hydroxyhexadecanoylcoa [mitochondrion] <=> 3-hydroxyhexadecanoylcoa [cytosol]
   Genes: Dbi

47. production of 3-hydroxyhexadecanoylcarnitinec
   l-carnitine + 3-hydroxyhexadecanoylcoa <=> CoA + 3-hydroxyhexadecanoylcarnitine  (cytosol)
   Genes: Cpt1a or Cpt1b or Cpt1c

48. transport of 3-hydroxyhexadecanoyl carnitine into extra cellular space
   3-hydroxyhexadecanoylcarnitine [cytosol] => 3-hydroxyhexadecanoylcarnitine [extracellular space]

49. Transport of L-Histidine by y+LAT1 or y+LAT2 transporters in small intestine and kidney
   l-argininium(1+) [cytosol] + sodium [extracellular space] + l-histidine [extracellular space] => l-histidine [cytosol] + sodium [cytosol] + l-argininium(1+) [extracellular space]
   Genes: (Slc3a2 and Slc7a6) or (Slc7a7 and Slc3a2)

50. Transport of Histidine by y+LAT1 or y+LAT2 with co-transporter of h in small intestine and kidney
   l-argininium(1+) [cytosol] + H+ [extracellular space] + l-histidine [extracellular space] => H+ [cytosol] + l-histidine [cytosol] + l-argininium(1+) [extracellular space]
   Genes: (Slc3a2 and Slc7a6) or (Slc7a7 and Slc3a2)

51. transport of (S)-3-Hydroxytetradecanoyl-CoA from mitochondria into the cytosol
   (s)-3-hydroxytetradecanoyl-coa [mitochondrion] <=> (s)-3-hydroxytetradecanoyl-coa [cytosol]
   Genes: Dbi

52. production of 3-hydroxytetradecanoylcarnitine
   l-carnitine + (s)-3-hydroxytetradecanoyl-coa <=> CoA + 3-hydroxy-tetradecanoyl carnitine  (cytosol)
   Genes: Cpt1c or Cpt1a or Cpt1b

53. transport of 3-hydroxy-tetradecanoyl carnitine into extra cellular space
   3-hydroxy-tetradecanoyl carnitine [cytosol] => 3-hydroxy-tetradecanoyl carnitine [extracellular space]

54. transport of Isovaleryl-CoA from mitochondria into cytosol
   isovaleryl-coa [mitochondrion] => isovaleryl-coa [cytosol]
   Genes: Dbi

55. production of isovalerylcarnitine
   l-carnitine + isovaleryl-coa <=> CoA + isovaleryl carnitine  (cytosol)
   Genes: Cpt1c or Cpt1a or Cpt1b

56. transport of isovaleryl carnitine into the extra cellular space
   isovaleryl carnitine [cytosol] => isovaleryl carnitine [extracellular space]

57. transport of Leucylleucine by the apical PEPT1 amino acid transporters across the brush border cells of the enterocytes of the intestine and renal cells
   H+ [extracellular space] + leucylleucine [extracellular space] => H+ [cytosol] + leucylleucine [cytosol]
   Genes: Slc15a1

58. uptake of linoleic acid by the enterocytes
   atp c10h12n5o13p3 [cytosol] + CoA [cytosol] + Linoleic Acid [extracellular space] => amp c10h12n5o7p [cytosol] + diphosphate [cytosol] + linoleic coenzyme a [cytosol]
   Genes: Slc27a4

59. Malonyl-CoA Decarboxylase cytoplasmic, EC 4.1.1.9
   H+ + malonyl coa c24h33n7o19p3s => co2 + acetyl-coa  (cytosol)
   Genes: Mlycd

60. transport of Methionine by y+LAT1 or y+LAT2 with co-transporter of h in small intestine and kidney
   l-argininium(1+) [cytosol] + H+ [extracellular space] + l-methionine [extracellular space] => H+ [cytosol] + l-methionine [cytosol] + l-argininium(1+) [extracellular space]
   Genes: (Slc3a2 and Slc7a6) or (Slc3a2 and Slc7a7)

61. uptake of vaccenic acid by cells
   atp c10h12n5o13p3 [cytosol] + CoA [cytosol] + vaccenic acid [extracellular space] => amp c10h12n5o7p [cytosol] + diphosphate [cytosol] + cis-vaccenoyl CoA [cytosol]
   Genes: Slc27a1 or Slc27a2 or Slc27a3 or Slc27a4 or Slc27a5 or Slc27a6

62. uptake of octadecenoate by the enterocytes
   atp c10h12n5o13p3 [cytosol] + CoA [cytosol] + octadecenoate (n-c18:1) [extracellular space] => amp c10h12n5o7p [cytosol] + diphosphate [cytosol] + octadecenoyl-coa (n-c18:1coa) [cytosol]
   Genes: Slc27a4

63. uptake of Hexadecanoate by the enterocytes, EC 6.2.1.3
   atp c10h12n5o13p3 [cytosol] + CoA [cytosol] + hexadecanoate (n-c16:0) [extracellular space] => amp c10h12n5o7p [cytosol] + diphosphate [cytosol] + palmitoyl-coa (n-c16:0coa) [cytosol]
   Genes: Slc27a4

64. PCHOLHSTDe
   phosphatidylcholine [cytosol] => phosphatidylcholine [extracellular space]

65. transport of Phenylalanine by y+LAT1 or y+LAT2 with co-transporter of h in small intestine and kidney
   l-argininium(1+) [cytosol] + H+ [extracellular space] + l-phenylalanine [extracellular space] => H+ [cytosol] + l-phenylalanine [cytosol] + l-argininium(1+) [extracellular space]
   Genes: (Slc3a2 and Slc7a6) or (Slc3a2 and Slc7a7)

66. transport of pristanoylcoa from cytosol to peroxisomes.
   atp c10h12n5o13p3 [cytosol] + h2o [cytosol] + pristanoyl-coa; 2,6,10,14-tetramethylpentadecanoyl-coa [cytosol] => H+ [cytosol] + phosphate [cytosol] + adp c10h12n5o10p2 [cytosol] + pristanoyl-coa; 2,6,10,14-tetramethylpentadecanoyl-coa [peroxisome]
   Genes: Abcd3 or Abcd4

67. transport of Prolylglycine by the apical PEPT1 amino acid transporters across the brush border cells of the enterocytes of the intestine and renal cells
   H+ [extracellular space] + l-prolinylglycine [extracellular space] => H+ [cytosol] + l-prolinylglycine [cytosol]
   Genes: Slc15a1

68. uptake of Rtotal2 by enterocytes
   atp c10h12n5o13p3 [cytosol] + CoA [cytosol] + r total 2 position [extracellular space] => amp c10h12n5o7p [cytosol] + diphosphate [cytosol] + rtotal2coa c [cytosol]
   Genes: Slc27a4

69. uptake of Rtotal3 by enterocytes
   atp c10h12n5o13p3 [cytosol] + CoA [cytosol] + r total 3 position [extracellular space] => amp c10h12n5o7p [cytosol] + diphosphate [cytosol] + rtotal3coa c [cytosol]
   Genes: Slc27a4

70. uptake of Rtotal by enterocytes
   atp c10h12n5o13p3 [cytosol] + CoA [cytosol] + rtotal c [extracellular space] => amp c10h12n5o7p [cytosol] + diphosphate [cytosol] + rtotalcoa c [cytosol]
   Genes: Slc27a4

71. Rtotalcoatx
   rtotalcoa c [cytosol] <=> rtotalcoa [peroxisome]

72. thioesterification of suberyl coa for release into cytosol
   h2o + suberyl-coa; octadioyl-coa => H+ + CoA + suberic acid  (peroxisome)
   Genes: LOC100761464

73. transport of suberic acid into cytosol (diffusion)
   suberic acid [peroxisome] <=> suberic acid [cytosol]

74. activation of suberic acid for formation of suberyl carnitine
   atp c10h12n5o13p3 + CoA + suberic acid => amp c10h12n5o7p + diphosphate + suberyl-coa; octadioyl-coa  (cytosol)

75. production of suberylcarnitine
   suberyl-coa; octadioyl-coa + l-carnitine <=> CoA + suberyl carnitine; octanedioyl carnitine  (cytosol)
   Genes: Cpt1c or Cpt1a or Cpt1b

76. transport of suberyl carnitine into cytosol
   suberyl carnitine; octanedioyl carnitine [peroxisome] <=> suberyl carnitine; octanedioyl carnitine [cytosol]
   Genes: Slc25a20

77. transport of phytanoylcoa from cytosol to peroxisomes.
   atp c10h12n5o13p3 [cytosol] + h2o [cytosol] + phytanoyl-coa(4-) [cytosol] => H+ [cytosol] + phosphate [cytosol] + adp c10h12n5o10p2 [cytosol] + phytanoyl-coa(4-) [peroxisome]
   Genes: Abcd3

78. production of sebacoyl carnitine
   l-carnitine + sebacoyl coenzyme a <=> CoA + sebacoyl carnitine; decanedioyl carnitin  (peroxisome)
   Genes: Crot

79. transport of sebacoyl carnitine into cytosol
   sebacoyl carnitine; decanedioyl carnitin [peroxisome] <=> sebacoyl carnitine; decanedioyl carnitin [cytosol]
   Genes: Slc25a20

80. production of sebacoylcarnitine
   l-carnitine + sebacoyl coenzyme a <=> CoA + sebacoyl carnitine; decanedioyl carnitin  (cytosol)
   Genes: Cpt1c or Cpt1a or Cpt1b

81. thioesterification of sebacoylcoa for release into cytosol
   h2o + sebacoyl coenzyme a => H+ + CoA + sebacicacid  (peroxisome)
   Genes: LOC100761464

82. transport of sebacic acid into cytosol (diffusion)
   sebacicacid [peroxisome] <=> sebacicacid [cytosol]

83. activation of sebacic acidd
   atp c10h12n5o13p3 + CoA + sebacicacid => amp c10h12n5o7p + diphosphate + sebacoyl coenzyme a  (cytosol)

84. production of suberyl carnitine
   l-carnitine + suberyl-coa; octadioyl-coa <=> CoA + suberyl carnitine; octanedioyl carnitine  (peroxisome)
   Genes: Crot

85. production of succinyl carnitine
   l-carnitine + succinyl-coa <=> CoA + succinyl carnitine  (peroxisome)
   Genes: Crot

86. transport of succinyl carnitine into cytosol
   succinyl carnitine [peroxisome] <=> succinyl carnitine [cytosol]
   Genes: Slc25a20

Boundary reactions, cytosol, leaves the system: beta-tocopherol; 2-keto-3-deoxy-d-glycero-d-galactononic acid; phytosphingosine-1-phosphate; indole-5,6-quinone; dna 5-methylcytosine.

Boundary reactions, endoplasmic reticulum, leaves the system: deacylated-(phosphoethanolaminyl-dimannosyl),(phosphoethanolaminyl)-mannosyl-glucosaminyl-acylphosphatidylinositol; deacylated-glycophosphatidylinositol (gpi)-anchored protein; ethanolamine phosphate c2h7no4p; xylalpha(1-3)glcbeta-ser53-egf-like domain of bovine factor ix(45-87); ({[(mannosyl),(phosphoethanolaminyl)]-dimannosyl},{phosphoethanolaminyl})-mannosyl-glucosaminyl-acylphosphatidylinositol-protein (m4b).

Boundary reactions, Golgi apparatus, leaves the system: (gal)1 (glcnac)1 (man)1 (ser/thr)1; (gal)2 (glcnac)2 (man)1 (ser/thr)1.

Boundary reactions, endoplasmic reticulum, both ways: protein-linked serine or threonine residue (o-glycosylation site).

Boundary reactions, extracellular space, both ways: 3-hydroxy tetradecenoyl-7-carnitine; (gal)1 (galnac)1 (glcnac)1 (ser/thr)1; fumarate.

Boundary reactions, nucleus, leaves the system: ganglioside gm1.

Boundary reactions, lysosome, leaves the system: gd3.

Boundary reactions, mitochondrion, leaves the system: cob ii alamin c62h88con13o14p.

Genes: Slc7a5, Slc3a2, Slc27a2, Acsl1, Dbi, Crot, LOC100761464, Cndp1, Cndp2, Slc15a1, Slc7a6, Slc7a7, Slc27a1, Slc27a3, Slc27a4, Slc6a6, Cpt1c, Cpt1a, Cpt1b, Slc25a20, Cpt2, Slc27a6, Acsbg2, LOC100773414, Acsbg1, Dpep1, Pepd, Tpp1, Lap3, Mlycd, Slc27a5, Abcd3, Abcd4